Path2Models BMID000000141746: Alanine, aspartate and glutamate metabolism
Organism: Rickettsia prowazekii str. GvV257
8 reactions and 3 genes.
The model assigns no subsystems; reactions are grouped by the KEGG pathway of their KEGG reaction, so a group may be only a fragment of its pathway. Arrows are two-way because the pipeline did not curate directions.

1. L-Glutamate:ammonia ligase (ADP-forming), EC 6.3.1.2
   H(+) + L-glutamine zwitterion + ADP + phosphate <-> NH4(+) + ATP + L-glutamate  (intracellular)
   Genes: MA5_03750

2. L-Aspartate:2-oxoglutarate aminotransferase, EC 2.6.1.1
   oxaloacetate + L-glutamate <-> 2-oxoglutarate + L-aspartate(1-)  (intracellular)
   Genes: MA5_01800

3. L-glutamate:NAD+ oxidoreductase (deaminating), EC 1.4.1.2, 1.4.1.3, 1.4.1.4
   H2O + NAD(+) + L-glutamate <-> H(+) + NADH(2-) + NH4(+) + 2-oxoglutarate  (intracellular)
   Genes: MA5_00755 or MA5_01800

4. L-glutamate:NAD+ oxidoreductase (transaminating), EC 1.4.1.14
   H(+) + NADH(2-) + 2-oxoglutarate + L-glutamine zwitterion <-> NAD(+) + 2 L-glutamate  (intracellular)
   Genes: MA5_00755 or MA5_01800

5. L-Glutamine amidohydrolase, EC 1.4.1.13, 1.4.7.1, 3.5.1.2, 3.5.1.38, 4.3.3.6, 6.3.5.4, 6.3.5.5
   H2O + L-glutamine zwitterion <-> NH4(+) + L-glutamate  (intracellular)
   Genes: MA5_03750

6. L-Glutamate:NADP+ oxidoreductase (transaminating), EC 1.4.1.13
   H(+) + 2-oxoglutarate + L-glutamine zwitterion + NADPH <-> NADP(+) + 2 L-glutamate  (intracellular)
   Genes: MA5_00755 or MA5_01800

7. L-Glutamate:NADP+ oxidoreductase (deaminating), EC 1.4.1.13, 1.4.1.2, 1.4.1.3, 1.4.1.4
   H2O + NADP(+) + L-glutamate <-> H(+) + NH4(+) + 2-oxoglutarate + NADPH  (intracellular)
   Genes: MA5_00755 or MA5_01800

8. L-Alanine:2-oxoglutarate aminotransferase, EC 2.6.1.2
   pyruvate + L-glutamate <-> 2-oxoglutarate + L-alanine zwitterion  (intracellular)
   Genes: MA5_01800